blankName (saracardoso/Metabolic_Models): Bile acid recycling
Organism: Homo sapiens
33 reactions and 16 genes.

1. MAR01847, EC 3.1.6.2
   H2O + sulfoglycolithocholate -> glycolithocholate + H+ + sulfate  (cytosol)
   Genes: STS
   Evidence: PMID 1606923, 10049998 Closed in the default model.

2. MAR01848, EC 6.2.1.7
   AMP + choloyl-CoA + PPi <-> ATP + cholate + CoA  (endoplasmic reticulum)
   Genes: SLC27A5 or SLC27A2
   Evidence: PMID 10749848, 10884298, 438652
   Rhea 23535, 23532; KEGG R02794; MetaNetX MNXR105352, MNXR107728

3. MAR01875
   cholate [extracellular] + GSH [cytosol] + HCO3- [cytosol] -> cholate [cytosol] + GSH [extracellular] + HCO3- [extracellular]
   Genes: SLC7A9 or SLCO1A2 or SLCO1B3
   Evidence: PMID 11076394, 11076396, 14579113
   MetaNetX MNXR106036 Closed in the default model.

4. MAR01881
   cholate [extracellular] + HCO3- [cytosol] + S-glutathionyl-2-4-dinitrobenzene [cytosol] <-> cholate [cytosol] + HCO3- [extracellular] + S-glutathionyl-2-4-dinitrobenzene [extracellular]
   Genes: SLC7A9 or SLCO1A2 or SLCO1B3
   Evidence: PMID 11076394, 11076396, 14579113
   MetaNetX MNXR106049

5. MAR01886
   chenodiol [extracellular] + glutathionyl-leukotriene C4 [cytosol] + HCO3- [cytosol] <-> chenodiol [cytosol] + glutathionyl-leukotriene C4 [extracellular] + HCO3- [extracellular]
   Genes: SLC7A9 or SLCO1A2 or SLCO1B3
   Evidence: PMID 11076394, 11076396, 14579113
   MetaNetX MNXR106054

6. MAR01853
   ATP [cytosol] + chenodiol [cytosol] + H2O [cytosol] -> ADP [cytosol] + chenodiol [extracellular] + H+ [cytosol] + Pi [cytosol]
   Genes: ABCC2 or ABCC1
   Evidence: PMID 14716480, 15209530, 15297262
   MetaNetX MNXR105414 Closed in the default model.

7. MAR01864
   chenodiol [extracellular] + 2 Na+ [extracellular] -> chenodiol [cytosol] + 2 Na+ [cytosol]
   Genes: SLC10A1 or SLC10A2
   Evidence: PMID 11076396, 11819755, 17404808, 6384004
   MetaNetX MNXR105478 Closed in the default model.

8. MAR01887
   chenodiol [extracellular] + HCO3- [cytosol] + S-glutathionyl-2-4-dinitrobenzene [cytosol] -> chenodiol [cytosol] + HCO3- [extracellular] + S-glutathionyl-2-4-dinitrobenzene [extracellular]
   Genes: SLC7A9 or SLCO1A2 or SLCO1B3
   Evidence: PMID 11076394, 11076396, 14579113
   MetaNetX MNXR106055 Closed in the default model.

9. MAR01888
   chenodiol [extracellular] + HCO3- [cytosol] + S-glutathionyl-ethacrynic acid [cytosol] -> chenodiol [cytosol] + HCO3- [extracellular] + S-glutathionyl-ethacrynic acid [extracellular]
   Genes: SLC7A9 or SLCO1A2 or SLCO1B3
   Evidence: PMID 11076394, 11076396, 14579113
   MetaNetX MNXR106056 Closed in the default model.

10. MAR01880
   cholate [extracellular] + glutathionyl-leukotriene C4 [cytosol] + HCO3- [cytosol] -> cholate [cytosol] + glutathionyl-leukotriene C4 [extracellular] + HCO3- [extracellular]
   Genes: SLC7A9 or SLCO1A2 or SLCO1B3
   Evidence: PMID 11076394, 11076396, 14579113
   MetaNetX MNXR106048 Closed in the default model.

11. MAR01882
   cholate [extracellular] + HCO3- [cytosol] + S-glutathionyl-ethacrynic acid [cytosol] -> cholate [cytosol] + HCO3- [extracellular] + S-glutathionyl-ethacrynic acid [extracellular]
   Genes: SLC7A9 or SLCO1A2 or SLCO1B3
   Evidence: PMID 11076394, 11076396, 14579113
   MetaNetX MNXR106050 Closed in the default model.

12. MAR01896
   ATP [cytosol] + bilirubin-bisglucuronoside [cytosol] + H2O [cytosol] -> ADP [cytosol] + bilirubin-bisglucuronoside [extracellular] + H+ [cytosol] + Pi [cytosol]
   Genes: ABCC2 or ABCC1 or ABCC3
   Evidence: PMID 16983557, 16847695
   MetaNetX MNXR96252 Closed in the default model.

13. MAR01862
   glycocholate [extracellular] + Na+ [extracellular] -> glycocholate [cytosol] + Na+ [cytosol]
   Genes: SLC10A1 or SLC10A2
   Evidence: PMID 15297262 Closed in the default model.

14. MAR01868
   ATP [cytosol] + glycocholate [cytosol] + H2O [cytosol] -> ADP [cytosol] + glycocholate [extracellular] + H+ [cytosol] + Pi [cytosol]
   Genes: ABCB11 or ABCC3 or ABCC4 or SLC51A or SLC51B or ABCC11
   Evidence: PMID 12663868, 17404808, 11076396
   Rhea 50057, 50056; MetaNetX MNXR100072 Closed in the default model.

15. MAR01863
   glycocholate [extracellular] + 2 Na+ [extracellular] -> glycocholate [cytosol] + 2 Na+ [cytosol]
   Genes: SLC10A1 or SLC10A2
   Evidence: PMID 11076396, 11819755, 17404808, 6384004
   MetaNetX MNXR100071 Closed in the default model.

16. MAR01876
   glycocholate [extracellular] + GSH [cytosol] + HCO3- [cytosol] -> glycocholate [cytosol] + GSH [extracellular] + HCO3- [extracellular]
   Genes: SLC7A9 or SLCO1A2 or SLCO1B3
   Evidence: PMID 11076394, 11076396, 14579113
   MetaNetX MNXR106037 Closed in the default model.

17. MAR01883
   glutathionyl-leukotriene C4 [cytosol] + glycocholate [extracellular] + HCO3- [cytosol] -> glutathionyl-leukotriene C4 [extracellular] + glycocholate [cytosol] + HCO3- [extracellular]
   Genes: SLC7A9 or SLCO1A2 or SLCO1B3
   Evidence: PMID 11076394, 11076396, 14579113
   MetaNetX MNXR106051 Closed in the default model.

18. MAR01884
   glycocholate [extracellular] + HCO3- [cytosol] + S-glutathionyl-2-4-dinitrobenzene [cytosol] -> glycocholate [cytosol] + HCO3- [extracellular] + S-glutathionyl-2-4-dinitrobenzene [extracellular]
   Genes: SLC7A9 or SLCO1A2 or SLCO1B3
   Evidence: PMID 11076394, 11076396, 14579113
   MetaNetX MNXR106052 Closed in the default model.

19. MAR01885
   glycocholate [extracellular] + HCO3- [cytosol] + S-glutathionyl-ethacrynic acid [cytosol] -> glycocholate [cytosol] + HCO3- [extracellular] + S-glutathionyl-ethacrynic acid [extracellular]
   Genes: SLC7A9 or SLCO1A2 or SLCO1B3
   Evidence: PMID 11076394, 11076396, 14579113
   MetaNetX MNXR106053 Closed in the default model.

20. MAR01865
   2 Na+ [extracellular] + taurocholate [extracellular] -> 2 Na+ [cytosol] + taurocholate [cytosol]
   Genes: SLC10A1 or SLC10A2
   Evidence: PMID 11076396, 11819755, 17404808, 6384004
   MetaNetX MNXR104743 Closed in the default model.

21. MAR01870
   ATP [cytosol] + H2O [cytosol] + taurocholate [cytosol] -> ADP [cytosol] + H+ [cytosol] + Pi [cytosol] + taurocholate [extracellular]
   Genes: ABCB11 or ABCC3 or ABCC4 or SLC51A or SLC51B or ABCC11
   Evidence: PMID 12663868, 17404808, 11076396
   Rhea 50053, 50052; MetaNetX MNXR104744 Closed in the default model.

22. MAR01877
   GSH [cytosol] + HCO3- [cytosol] + taurocholate [extracellular] -> GSH [extracellular] + HCO3- [extracellular] + taurocholate [cytosol]
   Genes: SLC7A9 or SLCO1A2 or SLCO1B3
   Evidence: PMID 11076394, 11076396, 14579113
   MetaNetX MNXR106038 Closed in the default model.

23. MAR01889
   glutathionyl-leukotriene C4 [cytosol] + HCO3- [cytosol] + taurocholate [extracellular] -> glutathionyl-leukotriene C4 [extracellular] + HCO3- [extracellular] + taurocholate [cytosol]
   Genes: SLC7A9 or SLCO1A2 or SLCO1B3
   Evidence: PMID 11076394, 11076396, 14579113
   MetaNetX MNXR106057 Closed in the default model.

24. MAR01890
   HCO3- [cytosol] + S-glutathionyl-2-4-dinitrobenzene [cytosol] + taurocholate [extracellular] -> HCO3- [extracellular] + S-glutathionyl-2-4-dinitrobenzene [extracellular] + taurocholate [cytosol]
   Genes: SLC7A9 or SLCO1A2 or SLCO1B3
   Evidence: PMID 11076394, 11076396, 14579113
   MetaNetX MNXR106058 Closed in the default model.

25. MAR01891
   HCO3- [cytosol] + S-glutathionyl-ethacrynic acid [cytosol] + taurocholate [extracellular] -> HCO3- [extracellular] + S-glutathionyl-ethacrynic acid [extracellular] + taurocholate [cytosol]
   Genes: SLC7A9 or SLCO1A2 or SLCO1B3
   Evidence: PMID 11076394, 11076396, 14579113
   MetaNetX MNXR106059 Closed in the default model.

26. MAR01866
   2 Na+ [extracellular] + taurochenodeoxycholate [extracellular] -> 2 Na+ [cytosol] + taurochenodeoxycholate [cytosol]
   Genes: SLC10A1 or SLC10A2
   Evidence: PMID 11076396, 11819755, 17404808, 6384004
   MetaNetX MNXR105479 Closed in the default model.

27. MAR01872
   ATP [cytosol] + H2O [cytosol] + taurochenodeoxycholate [cytosol] -> ADP [cytosol] + H+ [cytosol] + Pi [cytosol] + taurochenodeoxycholate [extracellular]
   Genes: ABCB11 or ABCC1 or ABCC3 or ABCC4 or SLC51A or SLC51B
   Evidence: PMID 12663868, 17404808, 11076396
   Rhea 50065, 50064 Closed in the default model.

28. MAR01879
   GSH [cytosol] + HCO3- [cytosol] + taurochenodeoxycholate [extracellular] -> GSH [extracellular] + HCO3- [extracellular] + taurochenodeoxycholate [cytosol]
   Genes: SLC7A9 or SLCO1A2 or SLCO1B3
   Evidence: PMID 11076394, 11076396, 14579113
   MetaNetX MNXR106039 Closed in the default model.

29. MAR01892
   glutathionyl-leukotriene C4 [cytosol] + HCO3- [cytosol] + taurochenodeoxycholate [extracellular] -> glutathionyl-leukotriene C4 [extracellular] + HCO3- [extracellular] + taurochenodeoxycholate [cytosol]
   Genes: SLC7A9 or SLCO1A2 or SLCO1B3
   Evidence: PMID 11076394, 11076396, 14579113
   MetaNetX MNXR106060 Closed in the default model.

30. MAR01893
   HCO3- [cytosol] + S-glutathionyl-2-4-dinitrobenzene [cytosol] + taurochenodeoxycholate [extracellular] -> HCO3- [extracellular] + S-glutathionyl-2-4-dinitrobenzene [extracellular] + taurochenodeoxycholate [cytosol]
   Genes: SLC7A9 or SLCO1A2 or SLCO1B3
   Evidence: PMID 11076394, 11076396, 14579113
   MetaNetX MNXR106061 Closed in the default model.

31. MAR01894
   HCO3- [cytosol] + S-glutathionyl-ethacrynic acid [cytosol] + taurochenodeoxycholate [extracellular] -> HCO3- [extracellular] + S-glutathionyl-ethacrynic acid [extracellular] + taurochenodeoxycholate [cytosol]
   Genes: SLC7A9 or SLCO1A2 or SLCO1B3
   Evidence: PMID 11076394, 11076396, 14579113
   MetaNetX MNXR106062 Closed in the default model.

32. MAR01867
   glycochenodeoxycholate [extracellular] + 2 Na+ [extracellular] -> glycochenodeoxycholate [cytosol] + 2 Na+ [cytosol]
   Genes: SLC10A1 or SLC10A2
   Evidence: PMID 11076396, 11819755, 17404808, 6384004
   MetaNetX MNXR105480 Closed in the default model.

33. MAR01874
   ATP [cytosol] + glycochenodeoxycholate [cytosol] + H2O [cytosol] -> ADP [cytosol] + glycochenodeoxycholate [extracellular] + H+ [cytosol] + Pi [cytosol]
   Genes: ABCB11 or ABCC3 or ABCC4 or SLC51A or SLC51B
   Evidence: PMID 12663868, 17404808, 11076396
   Rhea 50061, 50060 Closed in the default model.

Genes: STS, SLC27A5, SLC27A2, ABCC2, ABCC1, SLC10A1, SLC10A2, ABCB11, ABCC3, ABCC4, SLC51A, SLC51B, ABCC11, SLC7A9, SLCO1A2, SLCO1B3